One subsystem of SRR9220133.asm1 (Gibbons-Lab/2021_microbiome_course_data), a genome-scale metabolic model of an organism or community that the file does not name: 4 reactions and 2 genes.
The model file names no subsystems; reactions are grouped by the subsystem or pathway that their identifiers have in BiGG, VMH, KEGG or MetaCyc, so a group may be only a fragment of its pathway.

1. Beta ureidopropionase
   3-Ureidoisobutyrate + H2O + 2 H+ -> L-3-Amino-isobutanoate + CO2 + Ammonium  (cytosol)

2. Urate oxidase, EC 1.7.3.3
   H2O + O2 + Urate -> 5-Hydroxyisourate + Hydrogen peroxide + H+  (cytosol)
   Genes: k141_63_27

3. Hydroxyisourate hydrolase, EC 3.5.2.17
   5-Hydroxyisourate + H2O <-> 5-Hydroxy-2-oxo-4-ureido-2,5-dihydro-1H-imidazole-5-carboxylate  (cytosol)
   Genes: k141_31_62

4. 5-Hydroxy-2-oxo-4-ureido-2,5-dihydro-1H-imidazole-5-carboxylate decarboxylase, spontaneous
   5-Hydroxy-2-oxo-4-ureido-2,5-dihydro-1H-imidazole-5-carboxylate + H+ -> Allantoin + CO2  (cytosol)

Subsystem: Alternate Carbon and Nitrogen source, Nucleotide Metabolism